Thiamine metabolism in Arcobacter butzleri RM4018
Subsystem of AGORA 1.03 Arcobacter butzleri RM4018, a genome-scale metabolic model of Arcobacter butzleri RM4018. It holds 8 reactions and 6 genes.

reaction | equation | compartment | EC | gene rule | PMID
AHMMPS: 4-amino-5-hydroxymethyl-2-methylpyrimidine synthetase | 5-amino-1-(5-phospho-D-ribosyl)imidazole + H2O → 4-Amino-5-hydroxymethyl-2-methylpyrimidine + glycolaldehyde + 0.5 O2 + phosphate | cytosol | - | g.1095.peg.169 | -
HMPK1: hydroxymethylpyrimidine kinase (ATP) | 4-Amino-5-hydroxymethyl-2-methylpyrimidine + ATP → 4-Amino-2-methyl-5-phosphomethylpyrimidine + ADP + H+ | cytosol | 2.7.1.49 | 367737.4.peg.1730 | -
PMPK: phosphomethylpyrimidine kinase | 4-Amino-2-methyl-5-phosphomethylpyrimidine + ATP → 2-Methyl-4-amino-5-hydroxymethylpyrimidine diphosphate + ADP | cytosol | 2.7.4.7 | 367737.4.peg.1730 | -
TMPPP: thiamine-phosphate diphosphorylase | 2-Methyl-4-amino-5-hydroxymethylpyrimidine diphosphate + 4-Methyl-5-(2-phosphoethyl)-thiazole + H+ → Diphosphate + Thiamin monophosphate | cytosol | 2.5.1.3 | 367737.4.peg.440 | -
TMPK: thiamine-phosphate kinase | ATP + Thiamin monophosphate → ADP + Thiamine diphosphate | cytosol | 2.7.4.16 | g.1095.peg.1262 | -
AMPMS2: 4-amino-2-methyl-5-phosphomethylpyrimidine synthetase | 5-amino-1-(5-phospho-D-ribosyl)imidazole + H2O + NAD+ → 4-Amino-2-methyl-5-phosphomethylpyrimidine + 2 Formate + 3 H+ + NADH | cytosol | - | 367737.4.peg.124 | -
THZPSN: thiazole phosphate synthesis | ATP + L-cysteine + 1-deoxy-D-xylulose 5-phosphate + L-tyrosine → 4-Hydroxy-benzyl alcohol + 4-Methyl-5-(2-phosphoethyl)-thiazole + L-alanine + AMP + CO2 + H2O + H+ + Diphosphate | cytosol | - | 367737.4.peg.167 | -
TMK: thiamine kinase | ATP + Thiamin → ADP + H+ + Thiamin monophosphate | cytosol | 2.7.1.89 | - | -